A KEGG organism pathway
Organism: Pradoshia sp. D12 (Prokaryotes > Bacteria > Bacilli > Pradoshia)
The steps and any description are KEGG's general ones. This genome's genes are matched to them by orthology.

Reaction sequence 1:
Step 1: Chorismate <=> Isochorismate (R01717, EC 5.4.4.2). Catalysed by menaquinone-specific isochorismate synthase: F7984_15750.
Step 2: Isochorismate => 2-Succinyl-5-enolpyruvyl-6-hydroxy-3-cyclohexene-1-carboxylate. Isochorismate + 2-Oxoglutarate <=> 2-Succinyl-5-enolpyruvyl-6-hydroxy-3-cyclohexene-1-carboxylate + CO2 (R08165, EC 2.2.1.9). Catalysed by 2-succinyl-5-enolpyruvyl-6-hydroxy-3-cyclohexene-1-carboxylate synthase: menD (F7984_15745).
Step 3: 2-Succinyl-5-enolpyruvyl-6-hydroxy-3-cyclohexene-1-carboxylate => (1R,6R)-6-Hydroxy-2-succinylcyclohexa-2,4-diene-1-carboxylate. 2-Succinyl-5-enolpyruvyl-6-hydroxy-3-cyclohexene-1-carboxylate <=> (1R,6R)-6-Hydroxy-2-succinylcyclohexa-2,4-diene-1-carboxylate + Pyruvate (R08166, EC 4.2.99.20). Catalysed by 2-succinyl-6-hydroxy-2,4-cyclohexadiene-1-carboxylate synthase: menH (F7984_15740).
Step 4: (1R,6R)-6-Hydroxy-2-succinylcyclohexa-2,4-diene-1-carboxylate => 2-Succinylbenzoate. 2-Succinylbenzoate + H2O <=> (1R,6R)-6-Hydroxy-2-succinylcyclohexa-2,4-diene-1-carboxylate (R04031, EC 4.2.1.113). Catalysed by o-succinylbenzoate synthase: menC (F7984_02310).
Step 5: 2-Succinylbenzoate => 2-Succinylbenzoyl-CoA. ATP + 2-Succinylbenzoate + CoA <=> AMP + Diphosphate + 2-Succinylbenzoyl-CoA (R04030, EC 6.2.1.26). Catalysed by o-succinylbenzoate---CoA ligase: menE (F7984_15730).
Step 6: 2-Succinylbenzoyl-CoA => 1,4-Dihydroxy-2-naphthoyl-CoA. 2-Succinylbenzoyl-CoA <=> 1,4-Dihydroxy-2-naphthoyl-CoA + H2O (R07263, EC 4.1.3.36). Catalysed by naphthoate synthase: menB (F7984_15735).
Step 7: 1,4-Dihydroxy-2-naphthoyl-CoA => 1,4-Dihydroxy-2-naphthoate. 1,4-Dihydroxy-2-naphthoyl-CoA + H2O <=> 1,4-Dihydroxy-2-naphthoate + CoA (R07262, EC 3.1.2.28). Catalysed by 1,4-dihydroxy-2-naphthoyl-CoA hydrolase: F7984_16275.
Step 8: 1,4-Dihydroxy-2-naphthoate + all-trans-Polyprenyl diphosphate => Demethylmenaquinol. all-trans-Polyprenyl diphosphate + 1,4-Dihydroxy-2-naphthoate <=> Demethylmenaquinol + Diphosphate + CO2 (R10757, EC 2.5.1.74). Catalysed by 1,4-dihydroxy-2-naphthoate polyprenyltransferase: F7984_15755.
Step 9: Demethylmenaquinol => Menaquinol. Demethylmenaquinol + S-Adenosyl-L-methionine <=> Menaquinol + S-Adenosyl-L-homocysteine (R09736, EC 2.1.1.163). Catalysed by demethylmenaquinone methyltransferase / 2-methoxy-6-polyprenyl-1,4-benzoquinol methylase: F7984_11505.

Reaction sequence 2:
Step 1: L-Glutamyl-tRNA(Glu) => (S)-4-Amino-5-oxopentanoate. L-Glutamyl-tRNA(Glu) + NADPH + H+ <=> (S)-4-Amino-5-oxopentanoate + tRNA(Glu) + NADP+ (R04109, EC 1.2.1.70). Catalysed by glutamyl-tRNA reductase: F7984_14490.
Step 2: (S)-4-Amino-5-oxopentanoate => 5-Aminolevulinate. 5-Aminolevulinate <=> (S)-4-Amino-5-oxopentanoate (R02272, EC 5.4.3.8). Catalysed by glutamate-1-semialdehyde 2,1-aminomutase: F7984_03095, hemL (F7984_14465).
Step 3: 5-Aminolevulinate => Porphobilinogen. 2 5-Aminolevulinate <=> Porphobilinogen + 2 H2O (R00036, EC 4.2.1.24). Catalysed by porphobilinogen synthase: hemB (F7984_14470).
Step 4: Porphobilinogen => Hydroxymethylbilane. 4 Porphobilinogen + H2O <=> Hydroxymethylbilane + 4 Ammonia (R00084, EC 2.5.1.61). Catalysed by hydroxymethylbilane synthase: hemC (F7984_14480).
Step 5: Hydroxymethylbilane => Uroporphyrinogen III. Hydroxymethylbilane <=> Uroporphyrinogen III + H2O (R03165, EC 4.2.1.75). Catalysed by uroporphyrinogen-III synthase: F7984_14475.
Step 6: Uroporphyrinogen III => Coproporphyrinogen III. Uroporphyrinogen III <=> Coproporphyrinogen III + 4 CO2 (R03197, EC 4.1.1.37). Catalysed by uroporphyrinogen decarboxylase: hemE (F7984_04170).
Step 7: Coproporphyrinogen III => Coproporphyrin III. Coproporphyrinogen III + 3 Oxygen <=> Coproporphyrin III + 3 Hydrogen peroxide (R04178, EC 1.3.3.15). Catalysed by protoporphyrinogen/coproporphyrinogen III oxidase: hemY (F7984_04180).
Step 8: Coproporphyrin III => Fe-coproporphyrin III. Fe-coproporphyrin III + 2 H+ <=> Coproporphyrin III + Fe2+ (R11329, EC 4.99.1.9). Catalysed by protoporphyrin/coproporphyrin ferrochelatase: hemH (F7984_04175), F7984_07495.
Step 9: Fe-coproporphyrin III => Heme. Fe-coproporphyrin III + 2 Hydrogen peroxide <=> Heme + 2 CO2 + 4 H2O (R11522, EC 1.3.98.5). Catalysed by hydrogen peroxide-dependent heme synthase: F7984_18285.

Reaction sequence 3 (genes listed for only part of it):
Step 1: GTP => Formamidopyrimidine nucleoside triphosphate. GTP + H2O <=> Formamidopyrimidine nucleoside triphosphate (R00428, EC 3.5.4.16). Catalysed by GTP cyclohydrolase IA: folE (F7984_11520).
Step 2: Formamidopyrimidine nucleoside triphosphate => 2,5-Diaminopyrimidine nucleoside triphosphate. Formamidopyrimidine nucleoside triphosphate + H2O <=> 2,5-Diaminopyrimidine nucleoside triphosphate + Formate (R05046, EC 3.5.4.16). Catalysed by GTP cyclohydrolase IA: folE.
Step 3: 2,5-Diaminopyrimidine nucleoside triphosphate <=> 2,5-Diamino-6-(5'-triphosphoryl-3',4'-trihydroxy-2'-oxopentyl)-amino-4-oxopyrimidine (R05048, EC 3.5.4.16). Catalysed by GTP cyclohydrolase IA: folE.
Step 4: 2,5-Diamino-6-(5'-triphosphoryl-3',4'-trihydroxy-2'-oxopentyl)-amino-4-oxopyrimidine => 7,8-Dihydroneopterin 3'-triphosphate. 7,8-Dihydroneopterin 3'-triphosphate + H2O <=> 2,5-Diamino-6-(5'-triphosphoryl-3',4'-trihydroxy-2'-oxopentyl)-amino-4-oxopyrimidine (R04639, EC 3.5.4.16). Catalysed by GTP cyclohydrolase IA: folE.
Step 5: 7,8-Dihydroneopterin 3'-triphosphate => Dihydroneopterin phosphate. Reaction R04638. No gene is listed for this step.
Step 6: Dihydroneopterin phosphate => 7,8-Dihydroneopterin. Reaction R04621. No gene is listed for this step.
- Alternative to steps 5-6: 7,8-Dihydroneopterin 3'-triphosphate => 7,8-Dihydroneopterin. 7,8-Dihydroneopterin 3'-triphosphate + 3 H2O <=> 7,8-Dihydroneopterin + 3 Orthophosphate (R04620, EC 3.1.3.1). Catalysed by alkaline phosphatase: F7984_03715.
Step 7: 7,8-Dihydroneopterin => 6-(Hydroxymethyl)-7,8-dihydropterin. 7,8-Dihydroneopterin <=> Glycolaldehyde + 6-(Hydroxymethyl)-7,8-dihydropterin (R03504, EC 4.1.2.25). Catalysed by 7,8-dihydroneopterin aldolase/epimerase/oxygenase: folB (F7984_00400).
Step 8: 6-(Hydroxymethyl)-7,8-dihydropterin => 6-Hydroxymethyl-7,8-dihydropterin diphosphate. ATP + 6-(Hydroxymethyl)-7,8-dihydropterin <=> AMP + 6-Hydroxymethyl-7,8-dihydropterin diphosphate (R03503, EC 2.7.6.3). Catalysed by 2-amino-4-hydroxy-6-hydroxymethyldihydropteridine diphosphokinase: folK (F7984_00405).
Step 9: From the product of step 7: 6-(Hydroxymethyl)-7,8-dihydropterin => Dihydropteroate. 6-(Hydroxymethyl)-7,8-dihydropterin + 4-Aminobenzoate <=> Dihydropteroate + H2O (R03066, EC 2.5.1.15). Catalysed by dihydropteroate synthase: folP (F7984_00395).
Step 10: From the product of step 8: 6-Hydroxymethyl-7,8-dihydropterin diphosphate => Dihydropteroate. 6-Hydroxymethyl-7,8-dihydropterin diphosphate + 4-Aminobenzoate <=> Diphosphate + Dihydropteroate (R03067, EC 2.5.1.15). Catalysed by dihydropteroate synthase: folP.
Step 11: Dihydropteroate => Dihydrofolate. ATP + Dihydropteroate + L-Glutamate <=> ADP + Orthophosphate + Dihydrofolate (R02237, EC 6.3.2.12, 6.3.2.17). Catalysed by dihydrofolate synthase / folylpolyglutamate synthase: F7984_14440.
Step 12: Dihydrofolate <=> Tetrahydrofolate. Tetrahydrofolate + NAD+ <=> Dihydrofolate + NADH + H+ (R00936, EC 1.5.1.3). Catalysed by dihydrofolate reductase: F7984_10960. Alternatively: Tetrahydrofolate + NADP+ <=> Dihydrofolate + NADPH + H+ (R00939, EC 1.5.1.3). Catalysed by dihydrofolate reductase: F7984_10960.

Reaction sequence 4:
Step 1: UMP <=> UDP. ATP + UMP <=> ADP + UDP (R00158, EC 2.7.4.22). Catalysed by uridylate kinase: F7984_06980.
Step 2: UDP <=> UTP. ATP + UDP <=> ADP + UTP (R00156, EC 2.7.4.6). Catalysed by nucleoside-diphosphate kinase: F7984_11495.
Step 3: UTP => CTP. ATP + UTP + Ammonia <=> ADP + Orthophosphate + CTP (R00571, EC 6.3.4.2). Catalysed by CTP synthase: F7984_18160. Alternatively: ATP + UTP + L-Glutamine + H2O <=> ADP + Orthophosphate + CTP + L-Glutamate (R00573, EC 6.3.4.2). Catalysed by CTP synthase: F7984_18160.
Step 4: CTP <=> CDP. ATP + CDP <=> ADP + CTP (R00570, EC 2.7.4.6). Catalysed by nucleoside-diphosphate kinase: F7984_11495.

Reaction sequence 5:
Step 1: L-Valine <=> 3-Methyl-2-oxobutanoic acid. L-Valine + 2-Oxoglutarate <=> 3-Methyl-2-oxobutanoic acid + L-Glutamate (R01214, EC 2.6.1.42). Catalysed by branched-chain amino acid aminotransferase: F7984_09975.
Step 2: 3-Methyl-2-oxobutanoic acid => 2-Dehydropantoate. 5,10-Methylenetetrahydrofolate + 3-Methyl-2-oxobutanoic acid + H2O <=> Tetrahydrofolate + 2-Dehydropantoate (R01226, EC 2.1.2.11). Catalysed by 3-methyl-2-oxobutanoate hydroxymethyltransferase: panB (F7984_11370).
Step 3: 2-Dehydropantoate => (R)-Pantoate. (R)-Pantoate + NADP+ <=> 2-Dehydropantoate + NADPH + H+ (R02472, EC 1.1.1.169). Catalysed by 2-dehydropantoate 2-reductase: F7984_06310.
Step 4: New starting compound: L-Aspartate => beta-Alanine. L-Aspartate <=> beta-Alanine + CO2 (R00489, EC 4.1.1.11). Catalysed by aspartate 1-decarboxylase: panD (F7984_11360).
Step 5: (R)-Pantoate + beta-Alanine => Pantothenate. ATP + (R)-Pantoate + beta-Alanine <=> AMP + Diphosphate + Pantothenate (R02473, EC 6.3.2.1). Catalysed by pantoate--beta-alanine ligase: F7984_11365.

Reaction sequence 6:
Step 1: Pantothenate => D-4'-Phosphopantothenate. ATP + Pantothenate <=> ADP + D-4'-Phosphopantothenate (R03018, EC 2.7.1.33). Catalysed by type I pantothenate kinase: F7984_07870; type III pantothenate kinase: F7984_00375.
Step 2: D-4'-Phosphopantothenate => (R)-4'-Phosphopantothenoyl-L-cysteine. CTP + D-4'-Phosphopantothenate + L-Cysteine <=> CMP + Diphosphate + (R)-4'-Phosphopantothenoyl-L-cysteine (R04231, EC 6.3.2.5). Catalysed by phosphopantothenoylcysteine decarboxylase / phosphopantothenate---cysteine ligase: coaBC (F7984_06545).
Step 3: (R)-4'-Phosphopantothenoyl-L-cysteine => Pantetheine 4'-phosphate. (R)-4'-Phosphopantothenoyl-L-cysteine <=> Pantetheine 4'-phosphate + CO2 (R03269, EC 4.1.1.36). Catalysed by phosphopantothenoylcysteine decarboxylase / phosphopantothenate---cysteine ligase: coaBC.
Step 4: Pantetheine 4'-phosphate => Dephospho-CoA. ATP + Pantetheine 4'-phosphate <=> Diphosphate + Dephospho-CoA (R03035, EC 2.7.7.3). Catalysed by pantetheine-phosphate adenylyltransferase: coaD (F7984_06260).
Step 5: Dephospho-CoA => CoA. ATP + Dephospho-CoA <=> ADP + CoA (R00130, EC 2.7.1.24). Catalysed by dephospho-CoA kinase: F7984_15110.

Reaction sequence 7:
Step 1: GTP => (8S)-3',8-Cyclo-7,8-dihydroguanosine 5'-triphosphate. GTP + S-Adenosyl-L-methionine + Reduced acceptor <=> (8S)-3',8-Cyclo-7,8-dihydroguanosine 5'-triphosphate + 5'-Deoxyadenosine + L-Methionine + Acceptor (R09394, EC 4.1.99.22). Catalysed by GTP 3',8-cyclase: moaA (F7984_11725).
Step 2: (8S)-3',8-Cyclo-7,8-dihydroguanosine 5'-triphosphate => Precursor Z. (8S)-3',8-Cyclo-7,8-dihydroguanosine 5'-triphosphate + H2O <=> Precursor Z + Diphosphate (R11372, EC 4.6.1.17). Catalysed by cyclic pyranopterin monophosphate synthase: moaC (F7984_11745).
Step 3: Precursor Z => Molybdopterin. Precursor Z + 2 Thiocarboxy-[sulfur-carrier protein] <=> Molybdopterin + 2 Sulfur-carrier protein (R09395, EC 2.8.1.12). Catalysed by molybdopterin synthase catalytic subunit: F7984_11735.
Step 4: Molybdopterin => Adenylated molybdopterin. ATP + Molybdopterin <=> Diphosphate + Adenylated molybdopterin (R09726, EC 2.7.7.75). Catalysed by molybdopterin adenylyltransferase: F7984_11755.
Step 5: Adenylated molybdopterin => Molybdoenzyme molybdenum cofactor. Adenylated molybdopterin + Molybdate <=> Molybdoenzyme molybdenum cofactor + AMP + H2O (R09735, EC 2.10.1.1). Catalysed by molybdopterin molybdotransferase: F7984_11740.

Reaction sequence 8:
Step 1: IMP => N6-(1,2-Dicarboxyethyl)-AMP. GTP + IMP + L-Aspartate <=> GDP + Orthophosphate + N6-(1,2-Dicarboxyethyl)-AMP (R01135, EC 6.3.4.4). Catalysed by adenylosuccinate synthase: F7984_18755.
Step 2: N6-(1,2-Dicarboxyethyl)-AMP => AMP. N6-(1,2-Dicarboxyethyl)-AMP <=> Fumarate + AMP (R01083, EC 4.3.2.2). Catalysed by adenylosuccinate lyase: purB (F7984_01850).
Step 3: AMP => ADP. ATP + AMP <=> 2 ADP (R00127, EC 2.7.4.3). Catalysed by adenylate kinase: F7984_00755.
Step 4: ADP => ATP. ATP + NDP <=> ADP + Nucleoside triphosphate (R00331, EC 2.7.4.6). Catalysed by nucleoside-diphosphate kinase: F7984_11495.

Reaction sequence 9:
Step 1: Tetrahydrofolate => 5,10-Methylenetetrahydrofolate. 5,10-Methylenetetrahydrofolate + Glycine + H2O <=> Tetrahydrofolate + L-Serine (R00945, EC 2.1.2.1). Catalysed by glycine hydroxymethyltransferase: F7984_18065.
Step 2: 5,10-Methylenetetrahydrofolate <=> 5,10-Methenyltetrahydrofolate. 5,10-Methylenetetrahydrofolate + NADP+ <=> 5,10-Methenyltetrahydrofolate + NADPH (R01220, EC 1.5.1.5). Catalysed by methylenetetrahydrofolate dehydrogenase (NADP+) / methenyltetrahydrofolate cyclohydrolase: folD (F7984_13255).
Step 3: 5,10-Methenyltetrahydrofolate <=> 10-Formyltetrahydrofolate. 5,10-Methenyltetrahydrofolate + H2O <=> 10-Formyltetrahydrofolate + H+ (R01655, EC 3.5.4.9). Catalysed by methylenetetrahydrofolate dehydrogenase (NADP+) / methenyltetrahydrofolate cyclohydrolase: folD.
Step 4: 10-Formyltetrahydrofolate => Tetrahydrofolate. Tetrahydrofolate + Formate + ATP <=> ADP + Orthophosphate + 10-Formyltetrahydrofolate (R00943, EC 6.3.4.3). Catalysed by formate--tetrahydrofolate ligase: F7984_11125.

Reaction sequence 10:
Step 1: L-Glutamate => L-Glutamyl-tRNA(Glu). tRNA(Glu) + L-Glutamate + ATP <=> L-Glutamyl-tRNA(Glu) + Diphosphate + AMP (R05578, EC 6.1.1.24). Catalysed by nondiscriminating glutamyl-tRNA synthetase: F7984_00525.
Step 2: L-Glutamyl-tRNA(Glu) => (S)-4-Amino-5-oxopentanoate. Reaction R04109 (F7984_14490), as in step 1 of reaction sequence 2.
Step 3: (S)-4-Amino-5-oxopentanoate => 5-Aminolevulinate. Reaction R02272 (F7984_03095, hemL), as in step 2 of reaction sequence 2.
Step 4: 5-Aminolevulinate => Porphobilinogen. Reaction R00036 (hemB), as in step 3 of reaction sequence 2.
Step 5: Porphobilinogen => Hydroxymethylbilane. Reaction R00084 (hemC), as in step 4 of reaction sequence 2.
Step 6: Hydroxymethylbilane => Uroporphyrinogen III. Reaction R03165 (F7984_14475), as in step 5 of reaction sequence 2.
Step 7: Uroporphyrinogen III => Coproporphyrinogen III. Reaction R03197 (hemE), as in step 6 of reaction sequence 2.
Step 8: Coproporphyrinogen III => Protoporphyrinogen IX. Coproporphyrinogen III + 2 S-Adenosyl-L-methionine <=> Protoporphyrinogen IX + 2 CO2 + 2 L-Methionine + 2 5'-Deoxyadenosine (R06895, EC 1.3.98.3). Catalysed by oxygen-independent coproporphyrinogen III oxidase: F7984_04045.
Step 9: Protoporphyrinogen IX => Protoporphyrin. Protoporphyrinogen IX + 3 Oxygen <=> Protoporphyrin + 3 Hydrogen peroxide (R03222, EC 1.3.3.4). Catalysed by protoporphyrinogen/coproporphyrinogen III oxidase: hemY. Alternatively: Protoporphyrinogen IX + 3 Quinone <=> Protoporphyrin + 3 Hydroquinone (R09489, EC 1.3.5.3). Catalysed by menaquinone-dependent protoporphyrinogen oxidase: F7984_02245.
Step 10: Protoporphyrin => Heme. Protoporphyrin + Fe2+ <=> Heme + 2 H+ (R00310, EC 4.98.1.1). Catalysed by protoporphyrin/coproporphyrin ferrochelatase: hemH, F7984_07495.

Reaction sequence 11 (genes listed for only part of it):
Step 1: Malonyl-[acyl-carrier protein] => Malonyl-[acp] methyl ester. Reaction R09543. No gene is listed for this step.
Step 2: Malonyl-[acp] methyl ester => 3-Ketoglutaryl-[acp] methyl ester. Malonyl-[acp] methyl ester + Malonyl-[acyl-carrier protein] <=> 3-Ketoglutaryl-[acp] methyl ester + CO2 + Acyl-carrier protein (R10115, EC 2.3.1.179). Catalysed by 3-oxoacyl-[acyl-carrier-protein] synthase II: fabF (F7984_04865), F7984_10685.
Step 3: 3-Ketoglutaryl-[acp] methyl ester => 3-Hydroxyglutaryl-[acp] methyl ester. 3-Ketoglutaryl-[acp] methyl ester + NADPH + H+ <=> 3-Hydroxyglutaryl-[acp] methyl ester + NADP+ (R10116, EC 1.1.1.100). Catalysed by 3-oxoacyl-[acyl-carrier protein] reductase: F7984_04240, fabG (F7984_06650), F7984_07180, F7984_07370, F7984_10110, F7984_10815, F7984_11995.
Step 4: 3-Hydroxyglutaryl-[acp] methyl ester => Enoylglutaryl-[acp] methyl ester. 3-Hydroxyglutaryl-[acp] methyl ester <=> Enoylglutaryl-[acp] methyl ester + H2O (R10117, EC 4.2.1.59). Catalysed by 3-hydroxyacyl-[acyl-carrier-protein] dehydratase: fabZ (F7984_17890).
Step 5: Enoylglutaryl-[acp] methyl ester => Glutaryl-[acp] methyl ester. Enoylglutaryl-[acp] methyl ester + NADPH + H+ <=> Glutaryl-[acp] methyl ester + NADP+ (R10118, EC 1.3.1.10). Catalysed by enoyl-[acyl-carrier protein] reductase I: fabI (F7984_05010).
Step 6: Glutaryl-[acp] methyl ester => 3-Ketopimeloyl-[acp] methyl ester. Glutaryl-[acp] methyl ester + Malonyl-[acyl-carrier protein] <=> 3-Ketopimeloyl-[acp] methyl ester + CO2 + Acyl-carrier protein (R10119, EC 2.3.1.179). Catalysed by 3-oxoacyl-[acyl-carrier-protein] synthase II: fabF, F7984_10685.
Step 7: 3-Ketopimeloyl-[acp] methyl ester => 3-Hydroxypimeloyl-[acp] methyl ester. 3-Ketopimeloyl-[acp] methyl ester + NADPH + H+ <=> 3-Hydroxypimeloyl-[acp] methyl ester + NADP+ (R10120, EC 1.1.1.100). Catalysed by 3-oxoacyl-[acyl-carrier protein] reductase: F7984_04240, fabG, F7984_07180, F7984_07370, F7984_10110, F7984_10815, F7984_11995.
Step 8: 3-Hydroxypimeloyl-[acp] methyl ester => Enoylpimeloyl-[acp] methyl ester. 3-Hydroxypimeloyl-[acp] methyl ester <=> Enoylpimeloyl-[acp] methyl ester + H2O (R10121, EC 4.2.1.59). Catalysed by 3-hydroxyacyl-[acyl-carrier-protein] dehydratase: fabZ.
Step 9: Enoylpimeloyl-[acp] methyl ester => Pimeloyl-[acyl-carrier protein] methyl ester. Enoylpimeloyl-[acp] methyl ester + NADPH + H+ <=> Pimeloyl-[acyl-carrier protein] methyl ester + NADP+ (R10122, EC 1.3.1.10). Catalysed by enoyl-[acyl-carrier protein] reductase I: fabI.
Step 10: Pimeloyl-[acyl-carrier protein] methyl ester => Pimeloyl-[acyl-carrier protein]. Reaction R09725. No gene is listed for this step.

Reaction sequence 12:
Step 1: L-Glutamine => Carbamoyl phosphate. 2 ATP + L-Glutamine + HCO3- + H2O <=> 2 ADP + Orthophosphate + L-Glutamate + Carbamoyl phosphate (R00575, EC 6.3.5.5). Catalysed by carbamoyl-phosphate synthase large subunit: carB (F7984_06480); carbamoyl-phosphate synthase small subunit: carA (F7984_06475).
Step 2: Carbamoyl phosphate => N-Carbamoyl-L-aspartate. Carbamoyl phosphate + L-Aspartate <=> Orthophosphate + N-Carbamoyl-L-aspartate (R01397, EC 2.1.3.2). Catalysed by aspartate carbamoyltransferase catalytic subunit: F7984_06465.
Step 3: N-Carbamoyl-L-aspartate => (S)-Dihydroorotate. (S)-Dihydroorotate + H2O <=> N-Carbamoyl-L-aspartate (R01993, EC 3.5.2.3). Catalysed by dihydroorotase: F7984_06470.
Step 4: (S)-Dihydroorotate => Orotate. (S)-Dihydroorotate + NAD+ <=> Orotate + H+ + NADH (R01869, EC 1.3.1.14). Catalysed by dihydroorotate dehydrogenase electron transfer subunit: F7984_06485; dihydroorotate dehydrogenase (NAD+) catalytic subunit: F7984_06490.
Step 5: Orotate + 5-Phospho-alpha-D-ribose 1-diphosphate => Orotidine 5'-phosphate. Orotidine 5'-phosphate + Diphosphate <=> Orotate + 5-Phospho-alpha-D-ribose 1-diphosphate (R01870, EC 2.4.2.10). Catalysed by orotate phosphoribosyltransferase: F7984_06500.
Step 6: Orotidine 5'-phosphate => UMP. Orotidine 5'-phosphate <=> UMP + CO2 (R00965, EC 4.1.1.23). Catalysed by orotidine-5'-phosphate decarboxylase: pyrF (F7984_06495).

Reaction sequence 13:
Step 1: L-Glutamate => gamma-L-Glutamyl-L-cysteine. ATP + L-Glutamate + L-Cysteine <=> ADP + Orthophosphate + gamma-L-Glutamyl-L-cysteine (R00894, EC 6.3.2.2). Catalysed by glutamate---cysteine ligase: gshAB (F7984_01100).
Step 2: gamma-L-Glutamyl-L-cysteine => Glutathione. ATP + gamma-L-Glutamyl-L-cysteine + Glycine <=> ADP + Orthophosphate + Glutathione (R00497, EC 6.3.2.3). Catalysed by glutamate---cysteine ligase / glutathione synthase: gshAB.

Further reactions:
- 5-Amino-6-(5'-phospho-D-ribitylamino)uracil => 5-Amino-6-(1-D-ribitylamino)uracil. 5-Amino-6-(5'-phospho-D-ribitylamino)uracil + H2O <=> 5-Amino-6-(1-D-ribitylamino)uracil + Orthophosphate (R07280, EC 3.1.3.104). Catalysed by 5-amino-6-(5-phospho-D-ribitylamino)uracil phosphatase: F7984_04765.
- Riboflavin => FMN. ATP + Riboflavin <=> ADP + FMN (R00549, EC 2.7.1.26). Catalysed by riboflavin kinase / FMN adenylyltransferase: ribF (F7984_07060), F7984_08695, F7984_12010.
- FMN => FAD. ATP + FMN <=> Diphosphate + FAD (R00161, EC 2.7.7.2). Catalysed by riboflavin kinase / FMN adenylyltransferase: ribF, F7984_08695, F7984_12010.
- Adenylyl-[sulfur-carrier protein] => Thiocarboxy-[sulfur-carrier protein]. [Enzyme]-S-sulfanylcysteine + Adenylyl-[sulfur-carrier protein] + Reduced acceptor <=> AMP + Thiocarboxy-[sulfur-carrier protein] + [Enzyme]-cysteine + Acceptor (R07461, EC 2.8.1.4). Catalysed by tRNA uracil 4-sulfurtransferase: thiI (F7984_15330).
- 2-Methoxy-6-all-trans-polyprenyl-1,4-benzoquinol => 5-Methoxy-2-methyl-3-(all-trans-polyprenyl)benzene-1,4-diol. S-Adenosyl-L-methionine + 2-Methoxy-6-all-trans-polyprenyl-1,4-benzoquinol <=> S-Adenosyl-L-homocysteine + 5-Methoxy-2-methyl-3-(all-trans-polyprenyl)benzene-1,4-diol (R09737, EC 2.1.1.201). Catalysed by demethylmenaquinone methyltransferase / 2-methoxy-6-polyprenyl-1,4-benzoquinol methylase: F7984_11505.
- Cob(II)yrinate a,c diamide => Adenosyl cobyrinate a,c diamide. 2 ATP + 2 Cob(II)yrinate a,c diamide + [Reduced NADPH---hemoprotein reductase] <=> 2 Triphosphate + 2 Adenosyl cobyrinate a,c diamide + [Oxidized NADPH---hemoprotein reductase] (R12184, EC 2.5.1.17). Catalysed by cob(I)alamin adenosyltransferase: F7984_03120, F7984_08060.
- L-Formylkynurenine => L-Kynurenine. L-Formylkynurenine + H2O <=> Formate + L-Kynurenine (R01959, EC 3.5.1.9). Catalysed by arylformamidase: F7984_12820.
- Nicotinate D-ribonucleotide => Deamino-NAD+. ATP + Nicotinate D-ribonucleotide <=> Diphosphate + Deamino-NAD+ (R03005, EC 2.7.7.18). Catalysed by nicotinate-nucleotide adenylyltransferase: F7984_13985.
- Deamino-NAD+ => NAD+. ATP + Deamino-NAD+ + Ammonia <=> AMP + Diphosphate + NAD+ (R00189, EC 6.3.1.5). Catalysed by NAD+ synthase: nadE (F7984_02870).
- D-Fructose 6-phosphate => D-Mannose 6-phosphate. D-Mannose 6-phosphate <=> D-Fructose 6-phosphate (R00772, EC 5.3.1.8). Catalysed by mannose-6-phosphate isomerase: manA (F7984_01040).
- D-Glucose 1-phosphate => UDP-glucose. UTP + D-Glucose 1-phosphate <=> Diphosphate + UDP-glucose (R00289, EC 2.7.7.9). Catalysed by UTP--glucose-1-phosphate uridylyltransferase: galU (F7984_17620), galU (F7984_17730).
- 2-Oxo-3-hydroxy-4-phosphobutanoate <=> O-Phospho-4-hydroxy-L-threonine. O-Phospho-4-hydroxy-L-threonine + 2-Oxoglutarate <=> 2-Oxo-3-hydroxy-4-phosphobutanoate + L-Glutamate (R05085, EC 2.6.1.52). Catalysed by phosphoserine aminotransferase: serC (F7984_04125).
- Thiamin monophosphate => Thiamine. Thiamin monophosphate + H2O <=> Thiamine + Orthophosphate (R02135, EC 3.1.3.1). Catalysed by alkaline phosphatase: F7984_03715.
- Thiamine => Thiamin diphosphate. ATP + Thiamine <=> AMP + Thiamin diphosphate (R00619, EC 2.7.6.2). Catalysed by thiamine pyrophosphokinase: F7984_06595.
- (2R)-O-Phospho-3-sulfolactate => (2R)-3-Sulfolactate. (2R)-O-Phospho-3-sulfolactate + H2O <=> (2R)-3-Sulfolactate + Orthophosphate (R05789, EC 3.1.3.71). Catalysed by 2-phosphosulfolactate phosphatase: F7984_02825.
- 3-Aminopropanal => beta-Alanine. 3-Aminopropanal + NAD+ + H2O <=> beta-Alanine + NADH + H+ (R00904, EC 1.2.1.3). Catalysed by aldehyde dehydrogenase (NAD+): F7984_07745, F7984_10235.
- Dihydrolipoylprotein => Enzyme N6-(dihydrolipoyl)lysine. Dihydrolipoylprotein + Lipoyl-carrier protein E2 <=> Glycine cleavage system H + Enzyme N6-(dihydrolipoyl)lysine (R12432, EC 2.3.1.204). Catalysed by lipoyl-[GcvH]:protein N-lipoyltransferase: F7984_18275.
- Heme => Heme O. Heme + H2O + trans,trans-Farnesyl diphosphate <=> Heme O + Diphosphate (R07411, EC 2.5.1.141). Catalysed by heme o synthase: F7984_06180.
- Heme O => Heme A. Heme O + H2O + 2 Acceptor <=> Heme A + 2 Reduced acceptor (R07412, EC 1.17.99.9). Catalysed by heme a synthase: F7984_06175.
- GTP => 7,8-Dihydroneopterin 3'-triphosphate. GTP + H2O <=> 7,8-Dihydroneopterin 3'-triphosphate + Formate (R00424, EC 3.5.4.16). Catalysed by GTP cyclohydrolase IA: folE.
- NAD+ => NADP+. ATP + NAD+ <=> ADP + NADP+ (R00104, EC 2.7.1.23). Catalysed by NAD+ kinase: F7984_04985, F7984_15315.
- Dihydrofolate <=> Folate. Dihydrofolate + NAD+ <=> Folate + NADH + H+ (R02235, EC 1.5.1.3). Catalysed by dihydrofolate reductase: F7984_10960.
- Folate => Tetrahydrofolate. Tetrahydrofolate + 2 NAD+ <=> Folate + 2 NADH + 2 H+ (R00937, EC 1.5.1.3). Catalysed by dihydrofolate reductase: F7984_10960.
- Tetrahydrofolate <=> THF-L-glutamate. ATP + Tetrahydrofolate + L-Glutamate <=> ADP + Orthophosphate + THF-L-glutamate (R00942, EC 6.3.2.17). Catalysed by dihydrofolate synthase / folylpolyglutamate synthase: F7984_14440.
- Folate => Tetrahydrofolate. Tetrahydrofolate + 2 NADP+ <=> Folate + 2 NADPH + 2 H+ (R00940, EC 1.5.1.3). Catalysed by dihydrofolate reductase: F7984_10960.
- Dihydrofolate <=> Folate. Dihydrofolate + NADP+ <=> Folate + NADPH + H+ (R02236, EC 1.5.1.3). Catalysed by dihydrofolate reductase: F7984_10960.
- Enzyme N6-(dihydrolipoyl)lysine <=> Enzyme N6-(lipoyl)lysine. Enzyme N6-(dihydrolipoyl)lysine + NAD+ <=> Enzyme N6-(lipoyl)lysine + NADH + H+ (R07618, EC 1.8.1.4). Catalysed by dihydrolipoyl dehydrogenase: lpdA (F7984_06085), lpdA (F7984_13170).
- Pyridoxal <=> Pyridoxal phosphate. ATP + Pyridoxal <=> ADP + Pyridoxal phosphate (R00174, EC 2.7.1.35). Catalysed by pyridoxine kinase: pdxK (F7984_18320).
- L-Methionine => S-Adenosyl-L-methionine. Orthophosphate + Diphosphate + S-Adenosyl-L-methionine <=> ATP + L-Methionine + H2O (R00177, EC 2.5.1.6). Catalysed by S-adenosylmethionine synthetase: F7984_15655.
- Nicotinate => Nicotinate D-ribonucleotide. Nicotinate D-ribonucleotide + Diphosphate + ADP + Orthophosphate <=> Nicotinate + 5-Phospho-alpha-D-ribose 1-diphosphate + ATP + H2O + H+ (R01724, EC 6.3.4.21). Catalysed by nicotinate phosphoribosyltransferase: F7984_12970.
- Cob(I)alamin => Cobamide coenzyme. ATP + Cob(I)alamin <=> Triphosphate + Cobamide coenzyme (R01492, EC 2.5.1.17). Catalysed by cob(I)alamin adenosyltransferase: F7984_03120, F7984_08060.
- Pyridoxine <=> Pyridoxine phosphate. ATP + Pyridoxine <=> ADP + Pyridoxine phosphate (R01909, EC 2.7.1.35). Catalysed by pyridoxine kinase: pdxK.
- L-Cysteine => [Enzyme]-S-sulfanylcysteine. [Enzyme]-cysteine + L-Cysteine <=> [Enzyme]-S-sulfanylcysteine + L-Alanine (R07460, EC 2.8.1.7). Catalysed by cysteine desulfurase: F7984_14170, F7984_15335.
- Octanoic acid => [Lipoyl-carrier protein E2]-N6-octanoyl-L-lysine. ATP + Octanoic acid + Lipoyl-carrier protein E2 <=> [Lipoyl-carrier protein E2]-N6-octanoyl-L-lysine + AMP + Diphosphate (R12429, EC 6.3.1.20). Catalysed by lipoate---protein ligase: F7984_04200.
- 7,8-Dihydrobiopterin => Tetrahydrobiopterin. Tetrahydrobiopterin + NADP+ <=> 7,8-Dihydrobiopterin + NADPH + H+ (R11765, EC 1.5.1.3). Catalysed by dihydrofolate reductase: F7984_10960.
- THF-polyglutamate <=> THF-polyglutamate. ATP + THF-polyglutamate(n) + L-Glutamate <=> ADP + Orthophosphate + THF-polyglutamate(n+1) (R04241, EC 6.3.2.17). Catalysed by dihydrofolate synthase / folylpolyglutamate synthase: F7984_14440.

Name of this pathway: Biosynthesis of cofactors - Pradoshia sp. D12
KEGG pathway prd01240
Class: Pathway map

Modules complete in this genome:
- Tetrahydrofolate biosynthesis, GTP => THF (M00126)
- Adenine ribonucleotide biosynthesis, IMP => ADP,ATP (M00049)
- Pyrimidine ribonucleotide biosynthesis, UMP => UDP/UTP,CDP/CTP (M00052)
- C1-unit interconversion, prokaryotes (M00140)
- Menaquinone biosynthesis, chorismate (+ polyprenyl-PP) => menaquinol (M00116)
- Pantothenate biosynthesis, valine/L-aspartate => pantothenate (M00119)
- Coenzyme A biosynthesis, pantothenate => CoA (M00120)
- Molybdenum cofactor biosynthesis, GTP => molybdenum cofactor (M00880)
- Heme biosynthesis, bacteria, glutamyl-tRNA => coproporphyrin III => heme (M00926)
